One carbon pool by folate in Actinomyces johnsonii
Subsystem of 544581.4 (emmamglass/ProbioticsAndWomensHealth), a genome-scale metabolic model of Actinomyces johnsonii. It holds 15 reactions and 12 genes.
The model file names no subsystems; reactions are grouped by the subsystem or pathway that their identifiers have in BiGG, VMH, KEGG or MetaCyc, so a group may be only a fragment of its pathway.
The model names genes by KEGG entries, such as naj:B1756_10535. These are probably homologs, not this organism's own genes.

- 5-Formyltetrahydrofolate + H+ -> H2O + 5-10-Methenyltetrahydrofolate in the cytosol. RXN-6321 (EC 2.1.2.10), encoded by naj:B1756_10535.
- H+ + 10-Formyltetrahydrofolate <-> 5-10-Methenyltetrahydrofolate + H2O in the cytosol. Methenyltetrahydrofolate Cyclohydrolase (EC 3.5.4.9), encoded by ane:AN27039_0111.
- NADPH + 5-10-Methenyltetrahydrofolate <-> NADP + 5-10-Methylenetetrahydrofolate in the cytosol. Methylenetetrahydrofolate Dehydrogenase (Nadp+) (EC 1.5.1.5), encoded by ane:AN27039_0111.
- NADH + H+ + 5-10-Methylenetetrahydrofolate <-> 5-Methyltetrahydrofolate + NAD in the cytosol. 5-Methyltetrahydrofolate:Nad+ Oxidoreductase (EC 1.5.1.20), encoded by bbar:RHAL1_02630 or avc:NCTC10951_01064.
- NADPH + H+ + 5-10-Methylenetetrahydrofolate <-> NADP + 5-Methyltetrahydrofolate in the cytosol. 5,10-methylenetetrahydrofolate reductase (FADH)-(NADP) (EC 1.5.1.20), encoded by bbar:RHAL1_02630 or avc:NCTC10951_01064.
- 2 H+ + Tetrahydrofolate + N-Formyl-GAR <-> H2O + 5-10-Methenyltetrahydrofolate + GAR in the cytosol. N2-Formyl-N1-(5-phospho-D-ribosyl)glycinamide formyltransferase (EC 2.1.2.2), encoded by avc:NCTC10951_00850.
- ATP + 5-Formyltetrahydrofolate -> ADP + Phosphate + 5-10-Methenyltetrahydrofolate in the cytosol. 5-Formyltetrahydrofolate Cyclo-Ligase (EC 6.3.3.2), encoded by lpil:LIP_0154 or avc:NCTC10951_02585.
- Formate + ATP + Tetrahydrofolate <-> 10-Formyltetrahydrofolate + ADP + Phosphate in the cytosol. Formate--Tetrahydrofolate Ligase (EC 6.3.4.3), encoded by aos:AXE84_00360.
- L-Methionyl-tRNA + 10-Formyltetrahydrofolate <-> N-Formylmethionyl-tRNA + H+ + Tetrahydrofolate in the cytosol. 10-Formyltetrahydrofolate:L-methionyl-tRNA N-formyltransferase (EC 2.1.2.9), encoded by avc:NCTC10951_00769 or ean:Eab7_1776.
- Folate + 2 NADPH + 2 H+ <-> 2 NADP + Tetrahydrofolate in the cytosol. 5,6,7,8-Tetrahydrofolate:Nadp+ Oxidoreductase (EC 1.5.1.3), encoded by aos:AXE84_01000 or kse:Ksed_09350.
- NADP + Tetrahydrofolate <-> NADPH + H+ + Dihydrofolate in the cytosol. 5,6,7,8-tetrahydrofolate:NADP+ oxidoreductase (EC 1.5.1.3), encoded by aos:AXE84_01000 or kse:Ksed_09350.
- NAD + Dihydrofolate <-> NADH + H+ + Folate in the cytosol. Dihydrofolate:NAD+ oxidoreductase (EC 1.5.1.3), encoded by aos:AXE84_01000 or kse:Ksed_09350.
- 2 NAD + Tetrahydrofolate <-> 2 NADH + 2 H+ + Folate in the cytosol. 5,6,7,8-Tetrahydrofolate:NAD+ oxidoreductase (EC 1.5.1.3), encoded by aos:AXE84_01000 or kse:Ksed_09350.
- NADP + Dihydrofolate <-> NADPH + H+ + Folate in the cytosol. Dihydrofolate:NADP+ oxidoreductase (EC 1.5.1.3), encoded by aos:AXE84_01000 or kse:Ksed_09350.
- NADH + H+ + Dihydrofolate <-> NAD + Tetrahydrofolate in the cytosol. 5,6,7,8-Tetrahydrofolate:NAD+ oxidoreductase (EC 1.5.1.3), encoded by aos:AXE84_01000 or kse:Ksed_09350.

Genes: bbar:RHAL1_02630, avc:NCTC10951_01064, aos:AXE84_00360, avc:NCTC10951_00769, ean:Eab7_1776, ane:AN27039_0111, naj:B1756_10535, lpil:LIP_0154, avc:NCTC10951_02585, aos:AXE84_01000, kse:Ksed_09350, avc:NCTC10951_00850